One subsystem of filtered-Reactions.tbl (DriesClose/Validation-PaRMMoSaHN), a genome-scale metabolic model of an organism or community that the file does not name: 8 reactions and 4 genes.

1. ATP:NAD+ 2'-phosphotransferase, EC 2.7.1.23
   ATP + NAD → H+ + ADP + NADP  (cytosol)
   Genes: MAHDIM_02465

2. ATP:NADH 2'-phosphotransferase, EC 2.7.1.86, 2.7.1.96
   ATP + NADH → H+ + ADP + NADPH  (cytosol)
   Genes: MAHDIM_02465

3. NADH:ubiquinone oxidoreductase, EC 7.1.1.2, 1.6.5.3
   H+ + NADH + Q → NAD + QH2  (cytosol)
   Genes: MAHDIM_02340 or MAHDIM_04855 or MAHDIM_04860

4. NAD kinase (GTP), EC 2.7.1.23
   NAD + GTP → H+ + NADP + GDP  (cytosol)
   Genes: MAHDIM_02465

5. NAD kinase (dATP), EC 2.7.1.23
   NAD + dATP → H+ + NADP + dADP  (cytosol)
   Genes: MAHDIM_02465

6. NAD kinase (dGTP), EC 2.7.1.23
   NAD + dGTP → H+ + NADP + dGDP  (cytosol)
   Genes: MAHDIM_02465

7. NAD kinase (dCTP), EC 2.7.1.23
   NAD + dCTP → H+ + NADP + dCDP  (cytosol)
   Genes: MAHDIM_02465

8. NAD kinase (dTTP), EC 2.7.1.23
   NAD + TTP → H+ + NADP + dTDP  (cytosol)
   Genes: MAHDIM_02465

Genes: MAHDIM_02465, MAHDIM_02340, MAHDIM_04855, MAHDIM_04860

Subsystem: mitochondrial NADPH production (yeast)